Nucleotide metabolism - Xanthomonas citri pv. citri mf20
KEGG pathway xcf01232
Organism: Xanthomonas citri pv. citri mf20 (Prokaryotes > Bacteria > other Gammaproteobacteria > Xanthomonas)
Projected from a reference pathway through KEGG orthologs, so not all of it need apply to this organism.
Class: Pathway map

## Deoxyribonucleotide biosynthesis, ADP/GDP/CDP/UDP => dATP/dGTP/dCTP/dUTP (module M00053, complete in this genome)
1. ADP => dADP. dADP + Thioredoxin disulfide + H2O <=> Thioredoxin + ADP (R02017, EC 1.17.4.1). Catalysed by ribonucleoside-diphosphate reductase alpha chain: J172_04243; ribonucleoside-diphosphate reductase beta chain: J172_04242.
2. dADP <=> dATP. ATP + dADP <=> ADP + dATP (R01137, EC 2.7.4.6). Catalysed by nucleoside-diphosphate kinase: J172_02165.
3. New starting compound: GDP => dGDP. dGDP + Thioredoxin disulfide + H2O <=> GDP + Thioredoxin (R02019, EC 1.17.4.1). Catalysed by ribonucleoside-diphosphate reductase alpha chain: J172_04243; ribonucleoside-diphosphate reductase beta chain: J172_04242.
4. dGDP <=> dGTP. ATP + dGDP <=> ADP + dGTP (R01857, EC 2.7.4.6). Catalysed by nucleoside-diphosphate kinase: J172_02165.
5. New starting compound: CDP => dCDP. dCDP + Thioredoxin disulfide + H2O <=> Thioredoxin + CDP (R02024, EC 1.17.4.1). Catalysed by ribonucleoside-diphosphate reductase alpha chain: J172_04243; ribonucleoside-diphosphate reductase beta chain: J172_04242.
6. dCDP <=> dCTP. ATP + dCDP <=> ADP + dCTP (R02326, EC 2.7.4.6). Catalysed by nucleoside-diphosphate kinase: J172_02165.
7. New starting compound: UDP <=> dUDP. dUDP + Thioredoxin disulfide + H2O <=> Thioredoxin + UDP (R02018, EC 1.17.4.1). Catalysed by ribonucleoside-diphosphate reductase alpha chain: J172_04243; ribonucleoside-diphosphate reductase beta chain: J172_04242.
8. dUDP <=> dUTP. ATP + dUDP <=> ADP + dUTP (R02331, EC 2.7.4.6). Catalysed by nucleoside-diphosphate kinase: J172_02165.

## Pyrimidine deoxyribonucleotide biosynthesis, UDP => dTTP (module M00938, complete in this genome)
1. UDP <=> dUDP. Reaction R02018 (J172_04243, J172_04242), as in step 7 of module M00053.
2. dUDP <=> dUTP. Reaction R02331 (J172_02165), as in step 8 of module M00053.
3. dUTP => dUMP. dUTP + H2O <=> dUMP + Diphosphate (R02100, EC 3.6.1.23). Catalysed by dUTP diphosphatase: J172_04082.
4. dUMP => dTMP. dUMP + 5,10-Methylenetetrahydrofolate <=> Dihydrofolate + dTMP (R02101, EC 2.1.1.45). Catalysed by thymidylate synthase: J172_00960.
5. dTMP => dTDP. ATP + dTMP <=> ADP + dTDP (R02094, EC 2.7.4.9). Catalysed by dTMP kinase: J172_04183.
6. dTDP <=> dTTP. ATP + dTDP <=> ADP + dTTP (R02093, EC 2.7.4.6). Catalysed by nucleoside-diphosphate kinase: J172_02165.

## Guanine ribonucleotide biosynthesis, IMP => GDP,GTP (module M00050, complete in this genome)
1. IMP => Xanthosine 5'-phosphate. IMP + NAD+ + H2O <=> Xanthosine 5'-phosphate + NADH + H+ (R01130, EC 1.1.1.205). Catalysed by IMP dehydrogenase: J172_02451.
2. Xanthosine 5'-phosphate => GMP. ATP + Xanthosine 5'-phosphate + Ammonia <=> AMP + Diphosphate + GMP (R01230, EC 6.3.5.2). Catalysed by GMP synthase (glutamine-hydrolysing): J172_02450, J172_04387. Alternatively: ATP + Xanthosine 5'-phosphate + L-Glutamine + H2O <=> AMP + Diphosphate + GMP + L-Glutamate (R01231, EC 6.3.5.2). Catalysed by GMP synthase (glutamine-hydrolysing): J172_02450, J172_04387.
3. GMP <=> GDP. ATP + GMP <=> ADP + GDP (R00332, EC 2.7.4.8). Catalysed by guanylate kinase: J172_03570.
4. GDP <=> GTP. ATP + GDP <=> ADP + GTP (R00330, EC 2.7.4.6). Catalysed by nucleoside-diphosphate kinase: J172_02165.

## Pyrimidine ribonucleotide biosynthesis, UMP => UDP/UTP,CDP/CTP (module M00052, complete in this genome)
1. UMP <=> UDP. ATP + UMP <=> ADP + UDP (R00158, EC 2.7.4.22). Catalysed by uridylate kinase: J172_01556.
2. UDP <=> UTP. ATP + UDP <=> ADP + UTP (R00156, EC 2.7.4.6). Catalysed by nucleoside-diphosphate kinase: J172_02165.
3. UTP => CTP. ATP + UTP + Ammonia <=> ADP + Orthophosphate + CTP (R00571, EC 6.3.4.2). Catalysed by CTP synthase: J172_01861. Alternatively: ATP + UTP + L-Glutamine + H2O <=> ADP + Orthophosphate + CTP + L-Glutamate (R00573, EC 6.3.4.2). Catalysed by CTP synthase: J172_01861.
4. CTP <=> CDP. ATP + CDP <=> ADP + CTP (R00570, EC 2.7.4.6). Catalysed by nucleoside-diphosphate kinase: J172_02165.

## Adenine ribonucleotide degradation, AMP => Urate (module M00958, complete in this genome)
1. AMP => IMP. Reaction R00181. No gene is listed for this step.
2. IMP => Inosine. IMP + H2O <=> Inosine + Orthophosphate (R01126, EC 3.1.3.5). Catalysed by 5'-nucleotidase: J172_01739; 5'/3'-nucleotidase: J172_01870.
3. From the substrate of step 1: AMP => Adenosine. AMP + H2O <=> Adenosine + Orthophosphate (R00183, EC 3.1.3.5). Catalysed by 5'-nucleotidase: J172_01739; 5'/3'-nucleotidase: J172_01870.
4. Adenosine => Inosine. Adenosine + H2O <=> Inosine + Ammonia (R01560, EC 3.5.4.4). Catalysed by adenosine deaminase: J172_00418; purine-nucleoside/S-methyl-5'-thioadenosine phosphorylase / adenosine deaminase: J172_03391.
5. Inosine <=> Hypoxanthine. Inosine + Orthophosphate <=> Hypoxanthine + alpha-D-Ribose 1-phosphate (R01863, EC 2.4.2.1). Catalysed by purine-nucleoside/S-methyl-5'-thioadenosine phosphorylase / adenosine deaminase: J172_03391.
6. Hypoxanthine => Xanthine. Hypoxanthine + NAD+ + H2O <=> Xanthine + NADH + H+ (R01768, EC 1.17.1.4). Catalysed by xanthine dehydrogenase YagR molybdenum-binding subunit: J172_01315, J172_03068; xanthine dehydrogenase YagS FAD-binding subunit: J172_01316, J172_03069; xanthine dehydrogenase YagT iron-sulfur-binding subunit: J172_01317, J172_03070.
7. Xanthine => Urate. Xanthine + NAD+ + H2O <=> Urate + NADH + H+ (R02103, EC 1.17.1.4). Catalysed by xanthine dehydrogenase YagR molybdenum-binding subunit: J172_01315, J172_03068; xanthine dehydrogenase YagS FAD-binding subunit: J172_01316, J172_03069; xanthine dehydrogenase YagT iron-sulfur-binding subunit: J172_01317, J172_03070.

## Adenine ribonucleotide biosynthesis, IMP => ADP,ATP (module M00049, complete in this genome)
1. IMP => N6-(1,2-Dicarboxyethyl)-AMP. GTP + IMP + L-Aspartate <=> GDP + Orthophosphate + N6-(1,2-Dicarboxyethyl)-AMP (R01135, EC 6.3.4.4). Catalysed by adenylosuccinate synthase: J172_01284.
2. N6-(1,2-Dicarboxyethyl)-AMP => AMP. N6-(1,2-Dicarboxyethyl)-AMP <=> Fumarate + AMP (R01083, EC 4.3.2.2). Catalysed by adenylosuccinate lyase: J172_01682.
3. AMP <=> ADP. ATP + AMP <=> 2 ADP (R00127, EC 2.7.4.3). Catalysed by adenylate kinase: J172_03612.
4. ADP <=> ATP. ATP + NDP <=> ADP + Nucleoside triphosphate (R00331, EC 2.7.4.6). Catalysed by nucleoside-diphosphate kinase: J172_02165.

## Guanine ribonucleotide degradation, GMP => Urate (module M00959, partly present)
1. GMP => Guanosine. GMP + H2O <=> Guanosine + Orthophosphate (R01227, EC 3.1.3.5). Catalysed by 5'-nucleotidase: J172_01739; 5'/3'-nucleotidase: J172_01870.
2. Guanosine <=> Guanine. Guanosine + Orthophosphate <=> Guanine + alpha-D-Ribose 1-phosphate (R02147, EC 2.4.2.1). Catalysed by purine-nucleoside/S-methyl-5'-thioadenosine phosphorylase / adenosine deaminase: J172_03391.
3. Guanine => Xanthine. Reaction R01676. No gene is listed for this step.
4. Xanthine => Urate. Reaction R02103 (J172_01315, J172_03068, J172_01316, J172_03069, J172_01317, J172_03070), as in step 7 of module M00958.

## Further reactions
- AMP => Adenine. AMP + H2O <=> Adenine + D-Ribose 5-phosphate (R00182, EC 3.2.2.4). Catalysed by pyrimidine/purine-5'-nucleotide nucleosidase: J172_02843.
- Adenine <=> AMP. AMP + Diphosphate <=> Adenine + 5-Phospho-alpha-D-ribose 1-diphosphate (R00190, EC 2.4.2.7). Catalysed by adenine phosphoribosyltransferase: J172_02554.
- Hypoxanthine => IMP. IMP + Diphosphate <=> Hypoxanthine + 5-Phospho-alpha-D-ribose 1-diphosphate (R01132, EC 2.4.2.8). Catalysed by hypoxanthine phosphoribosyltransferase: J172_01470.
- dGMP => Deoxyguanosine. dGMP + H2O <=> Deoxyguanosine + Orthophosphate (R01968, EC 3.1.3.5). Catalysed by 5'-nucleotidase: J172_01739; 5'/3'-nucleotidase: J172_01870.
- Guanine => GMP. GMP + Diphosphate <=> Guanine + 5-Phospho-alpha-D-ribose 1-diphosphate (R01229, EC 2.4.2.8). Catalysed by hypoxanthine phosphoribosyltransferase: J172_01470.
- dGMP <=> dGDP. ATP + dGMP <=> ADP + dGDP (R02090, EC 2.7.4.8). Catalysed by guanylate kinase: J172_03570.
- CMP => Cytosine. CMP + H2O <=> Cytosine + D-Ribose 5-phosphate (R00510, EC 3.2.2.10). Catalysed by pyrimidine/purine-5'-nucleotide nucleosidase: J172_02843.
- Cytosine => Uracil. Cytosine + H2O <=> Uracil + Ammonia (R00974, EC 3.5.4.1). Catalysed by cytosine/creatinine deaminase: J172_00751.
- Uracil => UMP. UMP + Diphosphate <=> Uracil + 5-Phospho-alpha-D-ribose 1-diphosphate (R00966, EC 2.4.2.9). Catalysed by uracil phosphoribosyltransferase: J172_02689.
- UMP => Uridine. UMP + H2O <=> Uridine + Orthophosphate (R00963, EC 3.1.3.5). Catalysed by 5'-nucleotidase: J172_01739; 5'/3'-nucleotidase: J172_01870.
- UMP => Uracil. UMP + H2O <=> Uracil + D-Ribose 5-phosphate (R12955, EC 3.2.2.10). Catalysed by pyrimidine/purine-5'-nucleotide nucleosidase: J172_02843.
- CMP => Cytidine. CMP + H2O <=> Cytidine + Orthophosphate (R00511, EC 3.1.3.5). Catalysed by 5'-nucleotidase: J172_01739; 5'/3'-nucleotidase: J172_01870.
- CMP <=> CDP. ATP + CMP <=> ADP + CDP (R00512, EC 2.7.4.25). Catalysed by CMP/dCMP kinase: J172_02462.
- dUMP => dUDP. ATP + dUMP <=> ADP + dUDP (R02098, EC 2.7.4.9). Catalysed by dTMP kinase: J172_04183.
- dUMP => Deoxyuridine. dUMP + H2O <=> Deoxyuridine + Orthophosphate (R02102, EC 3.1.3.5). Catalysed by 5'-nucleotidase: J172_01739; 5'/3'-nucleotidase: J172_01870.
- Deoxyuridine => dUMP. ATP + Deoxyuridine <=> ADP + dUMP (R02099, EC 2.7.1.21). Catalysed by thymidine kinase: J172_04453.
- dCMP => Deoxycytidine. dCMP + H2O <=> Deoxycytidine + Orthophosphate (R01664, EC 3.1.3.5). Catalysed by 5'-nucleotidase: J172_01739; 5'/3'-nucleotidase: J172_01870.
- dCMP <=> dCDP. ATP + dCMP <=> ADP + dCDP (R01665, EC 2.7.4.25). Catalysed by CMP/dCMP kinase: J172_02462.
- dCTP => dUTP. dCTP + H2O <=> dUTP + Ammonia (R02325, EC 3.5.4.13). Catalysed by dCTP deaminase: J172_02913.
- dTMP => Thymidine. dTMP + H2O <=> Thymidine + Orthophosphate (R01569, EC 3.1.3.5). Catalysed by 5'-nucleotidase: J172_01739; 5'/3'-nucleotidase: J172_01870.
- Thymidine => dTMP. ATP + Thymidine <=> ADP + dTMP (R01567, EC 2.7.1.21). Catalysed by thymidine kinase: J172_04453.
- dTMP => Thymine. dTMP + H2O <=> Thymine + 2-Deoxy-D-ribose 1-phosphate (R12956, EC 3.2.2.10). Catalysed by pyrimidine/purine-5'-nucleotide nucleosidase: J172_02843.
- dTTP => dTMP. dTTP + H2O <=> dTMP + Diphosphate (R11323, EC 3.6.1.9, 3.6.1.-). Catalysed by nucleoside triphosphate diphosphatase: J172_03242; nucleoside triphosphate pyrophosphatase: J172_02944.
- Adenosine <=> AMP. ATP + Adenosine <=> ADP + AMP (R00185, EC 2.7.1.20). Catalysed by adenosine kinase: J172_00767.
- Adenosine <=> Adenine. Adenosine + Orthophosphate <=> Adenine + alpha-D-Ribose 1-phosphate (R01561, EC 2.4.2.1). Catalysed by purine-nucleoside/S-methyl-5'-thioadenosine phosphorylase / adenosine deaminase: J172_03391.
- Xanthine => Xanthosine 5'-phosphate. Xanthosine 5'-phosphate + Diphosphate <=> Xanthine + 5-Phospho-alpha-D-ribose 1-diphosphate (R02142, EC 2.4.2.8). Catalysed by hypoxanthine phosphoribosyltransferase: J172_01470.
- Xanthosine 5'-phosphate => Xanthosine. Xanthosine 5'-phosphate + H2O <=> Xanthosine + Orthophosphate (R02719, EC 3.1.3.5). Catalysed by 5'-nucleotidase: J172_01739; 5'/3'-nucleotidase: J172_01870.
- ATP => AMP. ATP + H2O <=> AMP + Diphosphate (R00087, EC 3.6.1.9). Catalysed by nucleoside triphosphate diphosphatase: J172_03242.
- GTP => GMP. GTP + H2O <=> GMP + Diphosphate (R00426, EC 3.6.1.9). Catalysed by nucleoside triphosphate diphosphatase: J172_03242.
- UTP => UMP. UTP + H2O <=> UMP + Diphosphate (R00662, EC 3.6.1.9, 3.6.1.-). Catalysed by nucleoside triphosphate diphosphatase: J172_03242; nucleoside triphosphate pyrophosphatase: J172_02944; UTP pyrophosphatase: J172_01488.
- CTP => CMP. CTP + H2O <=> CMP + Diphosphate (R00515, EC 3.6.1.9, 3.6.1.-). Catalysed by nucleoside triphosphate diphosphatase: J172_03242; nucleoside triphosphate pyrophosphatase: J172_02944.
- XTP => Xanthosine 5'-phosphate. XTP + H2O <=> Xanthosine 5'-phosphate + Diphosphate (R02720, EC 3.6.1.66). Catalysed by XTP/dITP diphosphohydrolase: J172_03574.
- dIDP <=> dITP. ATP + dIDP <=> ADP + dITP (R03530, EC 2.7.4.6). Catalysed by nucleoside-diphosphate kinase: J172_02165.
- dITP => 2'-Deoxyinosine 5'-phosphate. dITP + H2O <=> 2'-Deoxyinosine 5'-phosphate + Diphosphate (R03531, EC 3.6.1.66). Catalysed by XTP/dITP diphosphohydrolase: J172_03574.
- 2'-Deoxyinosine 5'-phosphate => Deoxyinosine. 2'-Deoxyinosine 5'-phosphate + H2O <=> Deoxyinosine + Orthophosphate (R12958, EC 3.1.3.5). Catalysed by 5'-nucleotidase: J172_01739; 5'/3'-nucleotidase: J172_01870.
- IDP <=> ITP. ATP + IDP <=> ADP + ITP (R00722, EC 2.7.4.6). Catalysed by nucleoside-diphosphate kinase: J172_02165.
- dAMP <=> dADP. ATP + dAMP <=> ADP + dADP (R01547, EC 2.7.4.3). Catalysed by adenylate kinase: J172_03612.
- dAMP => Deoxyadenosine. dAMP + H2O <=> Deoxyadenosine + Orthophosphate (R02088, EC 3.1.3.5). Catalysed by 5'-nucleotidase: J172_01739; 5'/3'-nucleotidase: J172_01870.
- Deoxyadenosine => Deoxyinosine. Deoxyadenosine + H2O <=> Deoxyinosine + Ammonia (R02556, EC 3.5.4.4). Catalysed by adenosine deaminase: J172_00418.

## Modules complete in this genome
- Adenine ribonucleotide biosynthesis, IMP => ADP,ATP (M00049)
- Guanine ribonucleotide biosynthesis, IMP => GDP,GTP (M00050)
- Pyrimidine ribonucleotide biosynthesis, UMP => UDP/UTP,CDP/CTP (M00052)
- Deoxyribonucleotide biosynthesis, ADP/GDP/CDP/UDP => dATP/dGTP/dCTP/dUTP (M00053)
- Pyrimidine deoxyribonucleotide biosynthesis, UDP => dTTP (M00938)
- Adenine ribonucleotide degradation, AMP => Urate (M00958)
